EMBL GEMs Acidobacterium capsulatum ATCC 51196: NAD Metabolism
Organism: Acidobacterium capsulatum ATCC 51196
4 reactions and 2 genes.
The model file names no subsystems; reactions are grouped by the subsystem or pathway that their identifiers have in BiGG, VMH, KEGG or MetaCyc, so a group may be only a fragment of its pathway.

- ATP + Deamino-NAD+ + L-Glutamine + H2O => AMP + L-Glutamate + H+ + NAD+ + Diphosphate in the cytosol. Nicotinate-mononucleotide adenylyltransferase (EC 6.3.5.1), encoded by WP_015895847.1.
- Phosphate + N Ribosylnicotinamide C11H15N2O5 <=> H+ + Nicotinamide + Alpha-D-Ribose 1-phosphate in the cytosol. Purine nucleoside phosphorylase (EC 2.4.2.1), encoded by WP_015896844.1.
- H+ + Nicotinate + Alpha-D-Ribose 1-phosphate => Phosphate + Nicotinate D-ribonucleoside in the cytosol. Nucleotide phosphatase (EC 2.4.2.1), encoded by WP_015896844.1.
- ATP + Nicotinate D-ribonucleoside => ADP + H+ + Nicotinate D-ribonucleotide in the cytosol. Nicotinate D-ribonucleotide synthase (ATP) (EC 2.7.1.173), no gene assigned.

Genes: WP_015895847.1, WP_015896844.1